Transport, endoplasmic reticular in Homo sapiens
Subsystem of Th17_Cell_SpecificModel (HelikarLab/COMO), a genome-scale metabolic model of Homo sapiens. It holds 109 reactions and 5 genes.

1. Transport of Hexadecanedioc Acid by Diffusion
   Hexadecanediocacid [cytoplasm] => Hexadecanediocacid [endoplasmic_reticulum]
   Note: free fatty acids transported by simple diffusion, fatty acid transport proteins may be involved. Depends on the physiological concentration of these fatty acids.

2. Transport of Hexadecanedioyl Coa
   Hexadecanedioyl Coenzyme A [endoplasmic_reticulum] <=> Hexadecanedioyl Coenzyme A [cytoplasm]
   Genes: DBI
   Note: required for the production of C16DC. acyl coA binding protein is localized in cytosol, nucelus, golgi, E.R., mitochondrial inter memebrane space. In mitochondria its released when the integrity of the organelle is compromised. It has wide role in lipid metabolism, also acts as a coA transporter between different cellular compartments. can transport accumulated acyl coAs from cutosol into mitochondria for beta oxidation or into cytosol for either transport into other compartemnts or for elliciting signalling cascades.

3. Cholesterol Precursor Intracellular Transport
   Cholesta-5,7-Dien-3Beta-Ol [endoplasmic_reticulum] <=> Cholesta-5,7-Dien-3Beta-Ol [cytoplasm]
   Evidence: PMID 12770731
   Note: specific mechanism not known, proton dependence for trans-mit transport has been suggested, however directionality and stoichiometry has not yet been elucidated. see PMID: 12770731 and others NJ

4. Acetyl Coenzyme A Transport
   Acetyl Coenzyme A [cytoplasm] <=> Acetyl Coenzyme A [endoplasmic_reticulum]
   Genes: SLC33A1
   Evidence: PMID 12739170
   Note: transport between cytosol and Golgi/ER presumed presumed facilitated transport, but unknown co-substrates, see PMID: 12739170, Hirabayashi et al NJ changed name from ACCOArt to ACCOAtr for consistency - NCD

5. S-Adenosyl-L-Homocysteine Intracellular Diffusion
   S-Adenosyl-L-Homocysteine [cytoplasm] <=> S-Adenosyl-L-Homocysteine [endoplasmic_reticulum]

6. S-Adenosyl-L-Methionine Intracellular Diffusion
   S-Adenosyl-L-Methionine [cytoplasm] <=> S-Adenosyl-L-Methionine [endoplasmic_reticulum]

7. Intracellular Transport
   Arachidonate [cytoplasm] <=> Arachidonate [endoplasmic_reticulum]
   Note: unknown mechanism, presumed diffusion NJ

8. Utilized Transport
   Arachidonate [cytoplasm] + L-Carnitine [endoplasmic_reticulum] <=> Arachidonate [endoplasmic_reticulum] + L-Carnitine [cytoplasm]

9. Active Transport
   L-Carnitine [cytoplasm] <=> L-Carnitine [endoplasmic_reticulum]

10. Mitochondrial Carrier (Mc) Tcdb:2.A.29.8.3
   O-Acetylcarnitine [endoplasmic_reticulum] + L-Carnitine [cytoplasm] <=> O-Acetylcarnitine [cytoplasm] + L-Carnitine [endoplasmic_reticulum]
   Genes: SLC25A20

11. Facilitated Diffusion
   L-Carnitine [cytoplasm] + L-Palmitoylcarnitine [endoplasmic_reticulum] <=> L-Carnitine [endoplasmic_reticulum] + L-Palmitoylcarnitine [cytoplasm]

12. Utilized Transport
   L-Carnitine [endoplasmic_reticulum] + Hexadecanoate (N-C16:0) [cytoplasm] <=> L-Carnitine [cytoplasm] + Hexadecanoate (N-C16:0) [endoplasmic_reticulum]

13. Facilitated Diffusion
   L-Carnitine [cytoplasm] + Palmitoleoyl-Carnitine [endoplasmic_reticulum] => L-Carnitine [endoplasmic_reticulum] + Palmitoleoyl-Carnitine [cytoplasm]

14. Utilized Transport
   L-Carnitine [endoplasmic_reticulum] + Octadecenoate (N-C18:1) [cytoplasm] <=> L-Carnitine [cytoplasm] + Octadecenoate (N-C18:1) [endoplasmic_reticulum]

15. Facilitated Diffusion
   L-Carnitine [cytoplasm] + Linoleyl Carnitine [endoplasmic_reticulum] => L-Carnitine [endoplasmic_reticulum] + Linoleyl Carnitine [cytoplasm]

16. Utilized Transport
   L-Carnitine [endoplasmic_reticulum] + Stearidonic Acid C18:4, N-3 [cytoplasm] <=> L-Carnitine [cytoplasm] + Stearidonic Acid C18:4, N-3 [endoplasmic_reticulum]

17. Utilized Transport
   L-Carnitine [endoplasmic_reticulum] + Linoleate [cytoplasm] <=> L-Carnitine [cytoplasm] + Linoleate [endoplasmic_reticulum]

18. Utilized Transport
   L-Carnitine [cytoplasm] + Gamma-Linolenate [endoplasmic_reticulum] => L-Carnitine [endoplasmic_reticulum] + Gamma-Linolenate [cytoplasm]

19. Utilized Transport
   L-Carnitine [endoplasmic_reticulum] + Hexadecenoate (N-C16:1) [cytoplasm] <=> L-Carnitine [cytoplasm] + Hexadecenoate (N-C16:1) [endoplasmic_reticulum]

20. Utilized Transport
   L-Carnitine [cytoplasm] + Alpha-Linolenate [endoplasmic_reticulum] => L-Carnitine [endoplasmic_reticulum] + Alpha-Linolenate [cytoplasm]

21. Utilized Transport
   L-Carnitine [cytoplasm] + Dihomo-Gamma-Linolenate [endoplasmic_reticulum] => L-Carnitine [endoplasmic_reticulum] + Dihomo-Gamma-Linolenate [cytoplasm]

22. Palmitate Er Export
   Hexadecanoate (N-C16:0) [endoplasmic_reticulum] => Hexadecanoate (N-C16:0) [cytoplasm]

23. ADP/ATP Transporter, Endoplasmic Reticulum
   ADP [endoplasmic_reticulum] + ATP [cytoplasm] <=> ADP [cytoplasm] + ATP [endoplasmic_reticulum]

24. AMP/ATP Transporter, Endoplasmic Reticulum
   AMP [endoplasmic_reticulum] + ATP [cytoplasm] <=> AMP [cytoplasm] + ATP [endoplasmic_reticulum]

25. Glucuronidated Compound Transport
   Bis(Beta-Glucosyluronate)Bilirubin [cytoplasm] <=> Bis(Beta-Glucosyluronate)Bilirubin [endoplasmic_reticulum]
   Note: unknown mechanism, however glucuronidated metabolites need to get out of the cell NJ

26. Glucuronidated Compound Transport
   Mono(Glucosyluronic Acid)Bilirubin [cytoplasm] <=> Mono(Glucosyluronic Acid)Bilirubin [endoplasmic_reticulum]
   Note: unknown mechanism, however glucuronidated metabolites need to get out of the cell NJ

27. Lipid, Flip-Flop Intracellular Transport
   Bilirubin [cytoplasm] <=> Bilirubin [endoplasmic_reticulum]
   Evidence: PMID 12840657
   Note: cholesterol precursor, transport by "diffusion" -> actually beleived to be flip-flop mechanism (PMID: 12840657). NJ

28. Transport of Lithocholate, Intracellular
   Lithocholate [endoplasmic_reticulum] <=> Lithocholate [cytoplasm]
   Note: no evidence for such reaction,diffusion is assumed.

29. Carbamoyl Phosphate Transport, Endoplasmic Reticulum
   Carbamoyl Phosphate [cytoplasm] + Orthophosphate [cytoplasm] + Diphosphate [cytoplasm] <=> Carbamoyl Phosphate [endoplasmic_reticulum] + Orthophosphate [endoplasmic_reticulum] + Diphosphate [endoplasmic_reticulum]

30. Ceramide Transport Protein
   N-Acylsphingosine [cytoplasm] <=> N-Acylsphingosine [endoplasmic_reticulum]
   Genes: CERT1
   Note: non-vesicular intracellular transport of ceramide

31. Ceramide Transport Protein
   D-Glucosyl-N-Acylsphingosine [cytoplasm] <=> D-Glucosyl-N-Acylsphingosine [endoplasmic_reticulum]
   Genes: CERT1
   Note: non-vesicular intracellular transport of glucocerebroside

32. CO2 Endoplasmic Reticular Transport via Diffusion
   CO2 [cytoplasm] <=> CO2 [endoplasmic_reticulum]

33. Transport of Coenzyme A, Endoplasmatic Reticulum
   CoA [cytoplasm] <=> CoA [endoplasmic_reticulum]

34. Transport of Estradiol, Endoplasmatic Reticulum
   Estradiol [endoplasmic_reticulum] <=> Estradiol [cytoplasm]
   Evidence: PMID 12770731
   Note: specific mechanism not known, proton dependence for trans-mit transport has been suggested, however directionality and stoichiometry has not yet been elucidated. see PMID: 12770731 and others NJ

35. Transport of Estriol, Endoplasmatic Reticulum
   Estriol [endoplasmic_reticulum] <=> Estriol [cytoplasm]
   Evidence: PMID 12770731
   Note: specific mechanism not known, proton dependence for trans-mit transport has been suggested, however directionality and stoichiometry has not yet been elucidated. see PMID: 12770731 and others NJ

36. Transport of Estrone, Endoplasmatic Reticulum
   Estrone [endoplasmic_reticulum] <=> Estrone [cytoplasm]
   Evidence: PMID 12770731
   Note: specific mechanism not known, proton dependence for trans-mit transport has been suggested, however directionality and stoichiometry has not yet been elucidated. see PMID: 12770731 and others NJ

37. Transport of Farnesyl Diphosphate into the Endoplasmic Reticulum
   Farnesyl Diphosphate [cytoplasm] <=> Farnesyl Diphosphate [endoplasmic_reticulum]
   Note: required for cholesterol synthesis in E.R.

38. D-Glucurono-6, 3-Lactone Transport, Endoplasmic Reticulum
   D-Glucurono-6,3-Lactone [cytoplasm] <=> D-Glucurono-6,3-Lactone [endoplasmic_reticulum]

39. Glucose Transport, Endoplasmic Reticulum
   D-Glucose [cytoplasm] <=> D-Glucose [endoplasmic_reticulum]

40. Glucuronate Endoplasmic Reticular Transport
   D-Glucuronate [cytoplasm] => D-Glucuronate [endoplasmic_reticulum]

41. Intracellular Transport
   L-Glutamate [cytoplasm] <=> L-Glutamate [endoplasmic_reticulum]
   Note: unknown mechanism, needed to transport glu-L out of ER in conversion of leuktrC4-> leuktrD4 NJ

42. Gulonolactone Endoplasmic Reticular Transport
   L-Gulono-1,4-Lactone [cytoplasm] => L-Gulono-1,4-Lactone [endoplasmic_reticulum]

43. L-Gulonate Endoplasmic Reticular Export
   L-Gulonate [endoplasmic_reticulum] => L-Gulonate [cytoplasm]

44. H2O Endoplasmic Reticulum Transport
   H2O [cytoplasm] <=> H2O [endoplasmic_reticulum]

45. HMR 0771
   Sphingomyelin [cytoplasm] <=> Sphingomyelin [endoplasmic_reticulum]

46. HMR 0966
   5-Hydroxyeicosatetraenoate [cytoplasm] => 5-Hydroxyeicosatetraenoate [endoplasmic_reticulum]

47. HMR 1311
   Prostaglandin H2 [cytoplasm] <=> Prostaglandin H2 [endoplasmic_reticulum]

48. HMR 1316
   9S,11,15S-Trihydroxy-Thromboxa-5Z,13E-Dien-1-Oic Acid [cytoplasm] <=> 9S,11,15S-Trihydroxy-Thromboxa-5Z,13E-Dien-1-Oic Acid [endoplasmic_reticulum]

49. HMR 1331
   Prostaglandin D2 [cytoplasm] <=> Prostaglandin D2 [endoplasmic_reticulum]

50. HMR 3953
   6-Phospho-D-Gluconate [cytoplasm] <=> 6-Phospho-D-Gluconate [endoplasmic_reticulum]

51. HMR 6629
   Retinol [cytoplasm] <=> Retinol [endoplasmic_reticulum]

52. HMR 7257
   Dolichyl Phosphate [endoplasmic_reticulum] => Dolichyl Phosphate [cytoplasm]

53. HMR 9627
   Galactosyl Glucosyl Ceramide [endoplasmic_reticulum] <=> Galactosyl Glucosyl Ceramide [cytoplasm]

54. HMR 9629
   Glycophosphatidylinositol (Gpi) Signal Sequence (C-Terminal Peptide) [endoplasmic_reticulum] <=> Glycophosphatidylinositol (Gpi) Signal Sequence (C-Terminal Peptide) [cytoplasm]

55. HMR 9630
   M3Gacpail Prot Heparan Sulfate [endoplasmic_reticulum] <=> M3Gacpail Prot Heparan Sulfate [cytoplasm]

56. HMR 9631
   ({[(mannosyl),(phosphoethanolaminyl)]-dimannosyl},{phosphoethanolaminyl})-mannosyl-glucosaminyl-acylphosphatidylinositol-Protein (M4B) [endoplasmic_reticulum] <=> ({[(mannosyl),(phosphoethanolaminyl)]-dimannosyl},{phosphoethanolaminyl})-mannosyl-glucosaminyl-acylphosphatidylinositol-Protein (M4B) [cytoplasm]

57. HMR 9634
   Ethanolamine Phosphate [endoplasmic_reticulum] <=> Ethanolamine Phosphate [cytoplasm]

58. H Transporter, Endoplasmic Reticulum
   H+ [cytoplasm] <=> H+ [endoplasmic_reticulum]

59. Transport of Leukotriene B4, Endoplasmatic Reticulum
   Leukotriene B4 [cytoplasm] <=> Leukotriene B4 [endoplasmic_reticulum]
   Note: unknown mechanism, presumed diffusion NJ

60. NADH Transporter, Endoplasmic Reticulum
   NADH [cytoplasm] => NADH [endoplasmic_reticulum]
   Note: diffusion - but unidirectional uptake into ER (to avoid loops w/ NAD/NADP) NJ

61. Transport of NADPH, Endoplasmic Reticulum
   NADPH [cytoplasm] => NADPH [endoplasmic_reticulum]
   Note: diffusion - but unidirectional uptake into ER (to avoid loops w/ NAD/NADP) NJ

62. Transport of NADP, Endoplasmic Reticulum
   NADP+ [endoplasmic_reticulum] => NADP+ [cytoplasm]
   Note: diffusion - but unidirectional output from ER (to avoid loops w/ NAD/NADP) NJ

63. Transport of NAD, Endoplasmic Reticulum
   NAD+ [endoplasmic_reticulum] => NAD+ [cytoplasm]
   Note: diffusion - but unidirectional output from ER (to avoid loops w/ NAD/NADP) NJ

64. Ammonia Er Transport, Diffusion
   Ammonium [cytoplasm] <=> Ammonium [endoplasmic_reticulum]

65. Transport of Oxygen, Endoplasmic Reticulum
   Oxygen [cytoplasm] <=> Oxygen [endoplasmic_reticulum]

66. Phosphatidylethanolamine Scramblase
   Phosphatidylethanolamine [cytoplasm] <=> Phosphatidylethanolamine [endoplasmic_reticulum]

67. Diphosphate Transporter, Endoplasmic Reticulum
   Diphosphate [cytoplasm] <=> Diphosphate [endoplasmic_reticulum]

68. Transport of Prostaglandin E2, Endoplasmatic Reticulum
   Prostaglandin E2 [endoplasmic_reticulum] <=> Prostaglandin E2 [cytoplasm]

69. Prostaglandin I2 Transport, Endoplasmatic Reticulum
   Prostaglandin I2 [cytoplasm] <=> Prostaglandin I2 [endoplasmic_reticulum]

70. Free Diffusion
   Alpha-D-Ribose 5-Phosphate [cytoplasm] <=> Alpha-D-Ribose 5-Phosphate [endoplasmic_reticulum]

71. Free Diffusion
   D-Ribulose 5-Phosphate [cytoplasm] <=> D-Ribulose 5-Phosphate [endoplasmic_reticulum]

72. Postulated Transport Reaction
   Uridine-5'-Diphosphate-Glucose [cytoplasm] <=> Uridine-5'-Diphosphate-Glucose [endoplasmic_reticulum]

73. UDP-Glc Endoplasmic Reticulum Transport via CMP Antiport
   Uridine-5'-Diphosphate-Glucose [cytoplasm] + Uridine-5'-Monophosphate [endoplasmic_reticulum] <=> Uridine-5'-Diphosphate-Glucose [endoplasmic_reticulum] + Uridine-5'-Monophosphate [cytoplasm]

74. UMP Transport, Endoplasmatic Reticulum
   Uridine-5'-Monophosphate [cytoplasm] <=> Uridine-5'-Monophosphate [endoplasmic_reticulum]

75. Postulated Transport Reaction
   Cytidine 5'-Monophosphate [cytoplasm] <=> Cytidine 5'-Monophosphate [endoplasmic_reticulum]

76. Postulated Transport Reaction
   N-Acetyl-D-Glucosamine [cytoplasm] <=> N-Acetyl-D-Glucosamine [endoplasmic_reticulum]

77. Transport Reaction
   N-Acetyl-D-Glucosamine [lysosome] <=> N-Acetyl-D-Glucosamine [endoplasmic_reticulum]

78. Transport Reaction
   Arachidonate [lysosome] => Arachidonate [endoplasmic_reticulum]

79. Transport Reaction
   Hexadecanoate (N-C16:0) [lysosome] => Hexadecanoate (N-C16:0) [endoplasmic_reticulum]

80. Active Transport
   Cholate [cytoplasm] <=> Cholate [endoplasmic_reticulum]

81. Solute Carrier Family 27 (Fatty Acid Transporter), Member 5 Tcdb:4.C.1.1.5 Tcdb:4.C.1.1.8
   Stearidonic Acid C18:4, N-3 [lysosome] => Stearidonic Acid C18:4, N-3 [endoplasmic_reticulum]
   Genes: SLC27A5

82. Postulated Transport Reaction
   Choloyl Coenzyme A [endoplasmic_reticulum] <=> Choloyl Coenzyme A [cytoplasm]

83. Facilitated Diffusion
   Chenodeoxycholate [cytoplasm] <=> Chenodeoxycholate [endoplasmic_reticulum]

84. Transport Reaction
   3Alpha,7Alpha-Dihydroxy-5Beta-Cholestanate [cytoplasm] => 3Alpha,7Alpha-Dihydroxy-5Beta-Cholestanate [endoplasmic_reticulum]

85. Transport Reaction
   3Alpha,7Alpha,12Alpha-Trihydroxy-5Beta-Cholestanoate [cytoplasm] => 3Alpha,7Alpha,12Alpha-Trihydroxy-5Beta-Cholestanoate [endoplasmic_reticulum]

86. Transport Reaction
   Chenodeoxycholoyl Coenzyme A [endoplasmic_reticulum] <=> Chenodeoxycholoyl Coenzyme A [cytoplasm]

87. Vesicular Transport
   Cholesterol [lysosome] <=> Cholesterol [endoplasmic_reticulum]

88. Transport of Cholesterol into the Cytosol
   Cholesterol [endoplasmic_reticulum] <=> Cholesterol [cytoplasm]
   Note: newly synthesized cholesterol may either be incorporated into membrane or transported out of enterocytes.

89. Vesicular Transport
   Cytidine-5'-Diphosphatecholine [cytoplasm] <=> Cytidine-5'-Diphosphatecholine [endoplasmic_reticulum]

90. Vesicular Transport
   Hexadecenoate (N-C16:1) [lysosome] => Hexadecenoate (N-C16:1) [endoplasmic_reticulum]

91. Transport Reaction
   Linoleic Coenzyme A [cytoplasm] <=> Linoleic Coenzyme A [endoplasmic_reticulum]

92. Utilized Transport
   Sodium [cytoplasm] + Orthophosphate [cytoplasm] <=> Sodium [endoplasmic_reticulum] + Orthophosphate [endoplasmic_reticulum]

93. Utilized Transport
   Uridine-5'-Diphosphate-Glucuronate [cytoplasm] <=> Uridine-5'-Diphosphate-Glucuronate [endoplasmic_reticulum]

94. Utilized Transport
   Orthophosphate [endoplasmic_reticulum] + Diphosphate [cytoplasm] <=> Orthophosphate [cytoplasm] + Diphosphate [endoplasmic_reticulum]

95. Utilized Transport
   Gamma-Linolenoyl Coenzyme A [cytoplasm] <=> Gamma-Linolenoyl Coenzyme A [endoplasmic_reticulum]

96. Utilized Transport
   Dihomo-Gamma-Linolenyl Coenzyme A [cytoplasm] <=> Dihomo-Gamma-Linolenyl Coenzyme A [endoplasmic_reticulum]

97. Retinoyl Glucuronide Efflux (13-Cis) from Er
   13-Cis-Retinoyl Glucuronide [endoplasmic_reticulum] => 13-Cis-Retinoyl Glucuronide [cytoplasm]

98. Retinoyl Glucuronide Efflux (13-Cis)
   13-Cis-Retinoyl Glucuronide [cytoplasm] => 13-Cis-Retinoyl Glucuronide [extracellular]

99. Retinoic Acid Transport in Er
   All-Trans-Retinoate [cytoplasm] => All-Trans-Retinoate [endoplasmic_reticulum]

100. Retinoic Acid Transport in Er (13-Cis)
   13-Cis-Retinoate [cytoplasm] => 13-Cis-Retinoate [endoplasmic_reticulum]

101. Sphingosine-1-Phosphate Transport
   Sphingosine 1-Phosphate [cytoplasm] <=> Sphingosine 1-Phosphate [endoplasmic_reticulum]
   Evidence: PMID 10751414, 15585321
   Note: unknown mechanism, however sphs1p is known to have intracellular and extracellular activity and signal transduction functions (PMID: 10751414 or PMID: 15585321). NJ

102. Transport of Squalene, Endoplasmatic Reticulum, within Chylomicron
   Squalene [endoplasmic_reticulum] => Squalene [cytoplasm]
   Note: Lipids, retinyl palmitate, squalene and non-cholesterol sterols were measured at baseline and after 3, 4, 6, 9, 12 and 24 h postprandially in plasma, chylomicron, VLDL and VLDL bottom and, in six randomly chosen subjects, also in IDL, LDL and HDL. In the fasting samples, squalene was mainly transported in LDL and HDL, whereas in squalene-supplemented postprandium most of squalene was carried in the triglyceride-rich lipoproteins. Postprandial squalene and retinyl palmitate curves closely resembled each other. After the squalene-enriched dietary fat load, squalene was significantly increased co

103. Thromboxane A2 Intracellular Transport
   Thromboxane A2 [cytoplasm] <=> Thromboxane A2 [endoplasmic_reticulum]
   Note: unknown mechanism for transport - known to be secreted from cells - unknown mechanism or pathway, TXA2tr -> TXA2te to get to EC space NJ

104. UDPgalactose Transport, Endoplasmatic Reticulum
   Uridine-5'-Diphosphate-D-Galactose [cytoplasm] => Uridine-5'-Diphosphate-D-Galactose [endoplasmic_reticulum]

105. Lipid, Flip-Flop Intracellular Transport
   7Alpha,12Alpha-Dihydroxycholest-4-En-3-One [cytoplasm] <=> 7Alpha,12Alpha-Dihydroxycholest-4-En-3-One [endoplasmic_reticulum]
   Evidence: PMID 12840657
   Note: cholesterol precursor, transport by "diffusion" -> actually beleived to be flip-flop mechanism (PMID: 12840657). NJ

106. Transport of 3Alpha-Hydroxy-5Beta-Androstan-17-One, Endoplasmatic Reticulum
   3Alpha-Hydroxy-5Beta-Androstan-17-One [endoplasmic_reticulum] + ATP [cytoplasm] + H2O [cytoplasm] => ADP [cytoplasm] + 3Alpha-Hydroxy-5Beta-Androstan-17-One [cytoplasm] + H+ [cytoplasm] + Orthophosphate [cytoplasm]
   Note: Our studies indicate that several sex-steroid hormones are substrates for P-gp-mediated transport and are also able to induce P-gp expression at both the protein and mRNA level in vitro. Stimulation of P-gp ATPase catalytic activity by steroid hormones was also observed, suggesting physical interactions and identifying a need for further investigations to understand the in vivo effects of endogenous and synthetic steroid hormones on the expression and function of P-gp. Transport mechanism similar to extracellular space is assumed.

107. HMR 9177
   3Alpha-Hydroxy-5Beta-Androstan-17-One [cytoplasm] <=> 3Alpha-Hydroxy-5Beta-Androstan-17-One [endoplasmic_reticulum]

108. Active Transport
   ATP [endoplasmic_reticulum] + H2O [endoplasmic_reticulum] + 7Alpha-Hydroxycholest-4-En-3-One [endoplasmic_reticulum] => ADP [endoplasmic_reticulum] + H+ [endoplasmic_reticulum] + Orthophosphate [endoplasmic_reticulum] + 7Alpha-Hydroxycholest-4-En-3-One [cytoplasm]

109. Lipid, Flip-Flop Intracellular Transport
   7Alpha-Hydroxycholest-4-En-3-One [cytoplasm] <=> 7Alpha-Hydroxycholest-4-En-3-One [endoplasmic_reticulum]
   Evidence: PMID 12840657
   Note: cholesterol precursor, transport by "diffusion" -> actually beleived to be flip-flop mechanism (PMID: 12840657). NJ

Genes: DBI, SLC33A1, CERT1, SLC27A5, SLC25A20